One subsystem of SRR9206146.asm1 (Gibbons-Lab/2021_microbiome_course_data), a genome-scale metabolic model of an organism or community that the file does not name: 8 reactions and 7 genes.
The model file names no subsystems; reactions are grouped by the subsystem or pathway that their identifiers have in BiGG, VMH, KEGG or MetaCyc, so a group may be only a fragment of its pathway.

1. Acetolactate synthase, EC 2.2.1.6
   H+ + Pyruvate + Thiamine diphosphate -> CO2 + Hydroxy ethyl Thiamin diphosphate  (cytosol)
   Genes: k141_146_7

2. FADH2 dehydrogenase (menaquinone 7 as acceptor)
   Flavin adenine dinucleotide reduced + Menaquinone 7 -> Flavin adenine dinucleotide oxidized + Menaquinol 7  (cytosol)
   Genes: k141_227_26

3. Isocitrate:NADP+ oxidoreductase (decarboxylating)
   Isocitrate + Nicotinamide adenine dinucleotide phosphate <-> H+ + Nicotinamide adenine dinucleotide phosphate - reduced + Oxalosuccinate  (cytosol)
   Genes: k141_429_64

4. Oxalosuccinate carboxy-lyase (2-oxoglutarate-forming)
   H+ + Oxalosuccinate -> 2-Oxoglutarate + CO2  (cytosol)
   Genes: k141_429_64

5. Phosphofructokinase (s7p)
   ATP + Sedoheptulose 7-phosphate -> ADP + Sedoheptulose 1,7-bisphosphate + H+  (cytosol)
   Genes: k141_429_72

6. Pyruvate:menaquinone oxidoreductase
   H2O + Menaquinone 7 + Pyruvate -> Acetate + CO2 + Menaquinol 7  (cytosol)
   Genes: k141_134_18

7. Acetyl-CoA synthetase
   Acetate + ATP + Coenzyme A -> Acetyl-CoA + AMP + Diphosphate  (cytosol)
   Genes: k141_168_6

8. Succinate dehydrogenase dehydrogenase (menaquinone 8 as acceptor)
   Flavin adenine dinucleotide oxidized + 2 H+ + Menaquinone 7 + Succinate -> Flavin adenine dinucleotide reduced + Fumarate + Menaquinol 7  (cytosol)
   Genes: k141_270_67

Subsystem: Energy Production and Conversion